Sphingolipid metabolism in Yersinia enterocolitica subsp palearctica Y11
Subsystem of AGORA2 Yersinia enterocolitica subsp palearctica Y11, a genome-scale metabolic model of Yersinia enterocolitica subsp palearctica Y11, version 2.01. It holds 9 reactions and 9 genes.

1. N-Acetyl-D-galactosaminyl-(N-acetylneuraminyl)-D-galactosyl-D-glucosylceramide Hydrolase
   N-Acetyl-D-galactosaminyl-1,4-beta-N-acetylneuraminyl-2,3-alpha-D- galactosyl-1,4-beta-D-glucosylceramide + H2O <-> N-acetylneuraminate + GA2  (cytosol)
   Genes: Y11_RS00775 or Y11_RS14550 or Y11_RS20005

2. (N-Acetylneuraminyl)-D-galactosyl-D-glucosylceramide hydrolase
   beta-D-Galactosyl-1,4-beta-D-glucosylceramide + N-acetylneuraminate <-> alpha-N-acetylneuraminosyl-(2->3)-beta-D-galactosyl-(1->4)-beta-D-glucosylceramide(1-) + H2O  (cytosol)
   Genes: Y11_RS00775 or Y11_RS14550 or Y11_RS20005

3. beta-D-Galactosyl-1,4-beta-D-glucosylceramide galactohydrolase
   beta-D-Galactosyl-1,4-beta-D-glucosylceramide + H2O <-> D-Galactose + D-glucosyl-N-acylsphingosine  (cytosol)
   Genes: Y11_RS06895

4. beta-D-Galactosyl-1,4-beta-D-glucosylceramide galactohydrolase
   beta-D-Galactosyl-1,4-beta-D-glucosylceramide + H2O <-> beta D-Galactose + D-glucosyl-N-acylsphingosine  (cytosol)
   Genes: Y11_RS06895

5. Sialidase, Cytosol (Neu2)
   N-acetylneuraminosyl-D-galactosyl-N-acetyl-D-galactosaminyl-(N-acetylneuraminosyl)-D-galactosyl-D-glucosylceramide dianion + H2O -> N-acetylneuraminate + ganglioside GM1  (cytosol)
   Genes: Y11_RS00775 or Y11_RS14550 or Y11_RS20005

6. S-Adenosyl-L-Methionine:Methylethanolamine Phosphate N-Methyltransferase, EC 2.1.1.103
   N-methylethanolaminium phosphate(1-) + S-Adenosyl-L-methionine <-> Phosphodimethylethanolamine + S-Adenosyl-L-homocysteine + 2 H+  (cytosol)
   Genes: cobA or cobA or hemX

7. S-Adenosyl-L-Methionine:Phosphodimethylethanolamine N-Methyltransferase, EC 2.1.1.103
   Phosphodimethylethanolamine + S-Adenosyl-L-methionine <-> S-Adenosyl-L-homocysteine + choline phosphate(1-)  (cytosol)
   Genes: cobA or cobA or hemX

8. Sphingomyelin Phosphodiesterase, EC 3.1.4.12
   H2O + sphingomyelin betaine -> choline phosphate(1-) + N-acylsphingosine + H+  (cytosol)
   Genes: Y11_RS17280 or Y11_RS17280 or Y11_RS08710

9. Sphingomyelin Synthase (Homo Sapiens)
   N-acylsphingosine + Phosphatidylcholine -> diglyceride + sphingomyelin betaine  (cytosol)
   Genes: arnC